One subsystem of Bifidobacterium longum DJO10A (maitevs/proyecto_redes), a genome-scale metabolic model of Bifidobacterium longum DJO10A: 6 reactions and 3 genes.
The model file names no subsystems; reactions are grouped by the subsystem or pathway that their identifiers have in BiGG, VMH, KEGG or MetaCyc, so a group may be only a fragment of its pathway.

reaction | equation | compartment | EC | gene rule | PMID
4-hydroxy-3-methylbut-2-enyl diphosphate reductase (NADP), reversible | 2 Proton + Nicotinamide adenine dinucleotide phosphate - reduced + 1-hydroxy-2-methyl-2-(E)-butenyl 4-diphosphate <-> Water + Nicotinamide adenine dinucleotide phosphate + Dimethylallyl diphosphate | cytosol | - | 6666666_58915_peg_253 | -
1-deoxy-D-xylulose reductoisomerase, reversible | 1-deoxy-D-xylulose 5-phosphate + Proton + Nicotinamide adenine dinucleotide phosphate - reduced <-> 2-C-methyl-D-erythritol 4-phosphate + Nicotinamide adenine dinucleotide phosphate | cytosol | - | 6666666_58915_peg_136 | -
Isopentenyl-diphosphateNAD(P)+ oxidoreductase | Proton + 1-hydroxy-2-methyl-2-(E)-butenyl 4-diphosphate + Nicotinamide adenine dinucleotide phosphate - reduced -> Water + Isopentenyl diphosphate + Nicotinamide adenine dinucleotide phosphate | cytosol | - | 6666666_58915_peg_253 | -
Geranylgeranyltranstransferase | 2-trans,6-trans,10-trans-geranylgeranyl diphosphate(3-) + Isopentenyl diphosphate -> All-trans-Pentaprenyl diphosphate + Diphosphate | cytosol | 2.5.1.81 | 6666666_58915_peg_323 | -
Trans-pentaprenyltranstransferase | Isopentenyl diphosphate + All-trans-Pentaprenyl diphosphate -> Diphosphate + All-trans-Hexaprenyl diphosphate + Proton | cytosol | 2.5.1.- | 6666666_58915_peg_323 | -
All-trans-Heptaprenyltransferase | All-trans-Heptaprenyl diphosphate + Isopentenyl diphosphate -> All-trans-Octaprenyl diphosphate + Diphosphate | cytosol | - | 6666666_58915_peg_323 | -

Subsystem: Terpenoid backbone biosynthesis